Exchange and demand reactions in an organism or community that the file does not name
Subsystem of SRR9220057.asm1 (Gibbons-Lab/2021_microbiome_course_data), a genome-scale metabolic model of an organism or community that the file does not name. It holds 465 reactions.

Boundary reactions, cytosol, leaves the system: 2-Octaprenyl-6-hydroxyphenol; P-Cresol; S-Adenosyl-4-methylthio-2-oxobutanoate; Heme O C49H56FeN4O5; Lipoate (protein bound); Siroheme.

Boundary reactions, extracellular space, both ways: (R)-Propane-1,2-diol; (S)-Propane-1,2-diol; 1,4-alpha-D-glucan; 1,5-Diaminopentane; 2',3'-Cyclic AMP; 2',3'-Cyclic CMP; 2',3'-Cyclic GMP; 2',3'-Cyclic UMP; 2,3-diaminopropionate; 2,5-diketo-D-gluconate; Meso-2,6-Diaminoheptanedioate; 2-Aminoethylphosphonate; 2-Dehydro-3-deoxy-D-gluconate; 2 Hydroxymethyl phenol; N 2 methyl 3 5 dinitrophenyl 4 methyl 3 5 dinitroaniline; 2 methylpropanoic acid; D-Glycerate 2-phosphate; 2-Phosphoglycolate; 3,4-Dihydroxyphenylacetaldehyde; N N bis 3 5 dinitrotolyl amine; 3 AMP; 3 CMP; Guanosine 3 phosphate; 3 Hydroxy 4 acetylthiobutanoic acid; 3-hydroxycinnamic acid; 3 Hydroxyphenylacetic acid C8H8O3; 3-(3-hydroxy-phenyl)propionate; 3-Methylbutanoic acid; 3 methylbutanoic acid; 3-Oxoadipate; 3-Phospho-D-glycerate; 3 UMP; 4-Aminobutanoate; 4-aminobenzoyl-glutamate; 4-Amino-5-hydroxymethyl-2-methylpyrimidine; 4-Hydroxy-benzyl alcohol; 4 Hydroxyphenylacetic acid C8H8O3; 4-Hydroxyphenylacetaldehyde; 4-Hydroxyphenylacetate; Trans 4 Hydroxy L proline; 4-Hydroxy-L-threonine; 4 Oxopentanoate; 5-Dehydro-D-gluconate; 5'-deoxyribose; 5-Methylthio-D-ribose; 6 Aminopenicillanic acid; 6 acetylthiohexanoic acid; L-alanine-D-glutamate-meso-2,6-diaminoheptanedioate-D-alanine; L-alanine-D-glutamate-meso-2,6-diaminoheptanedioate; L-alanine-D-glutamate; L-alanine-L-glutamate; L-Cysteate; D-Arabitol; Acetate; Acetoacetate; Acetaldehyde; N-Acetyl-D-galactosamine 1-phosphate; N-Acetyl-D-galactosamine; N-Acetyl-D-glucosamine 1-phosphate; N-Acetyl-D-glucosamine; N-Acetyl-D-mannosamine; N-Acetylmuramate; N-Acetylneuraminate; Cis-Aconitate; O-Acetyl-L-serine; R Acetoin; Acetamide; Adenine; Adenosine; Agmatine; Aminoimidazole-riboside; 2-Oxoglutarate; Beta-Alanine; Ala L asp L; Ala L glu L; Ala-L-Thr-L; D-Alanine; L-Alanine; Ala-Gln; Ala-His; Ala-Leu; D-Alanyl-D-alanine; L-alanylglycine; L alaninylhistidine; L alaninylleucine; L alaninylthreonine; L alaninyltryptophan; D-Allose; Allantoin; AMP; N-Acetyl-D-glucosamine(anhydrous)N-Acetylmuramic acid; D Arabinose; L-Arabinose; Arbutin; L-Arginine; L-Ascorbate; L-Asparagine; Arsenite; Arsenate; L-Aspartate; Biotin; Butyrate (n-C4:0); Butanesulfonate; Butanesulfonate; Benzoate; Benzyl alcohol; Calcium; L-Carnosine; Cellobiose; Cys Gly; Choline; Choline sulfate; N,N'-diacetylchitobiose; Citrate; Chloride; Carboxymycobactin T (R=8 carbon, final carbon is carboxyl group); CMP; CO2; Carbon monoxide; Co2+; Coprogen; Coprogen unloaded (no Fe(III)); Creatine cytosol; L-Carnitine; Cytosine; Crotonobetaine; Copper; Cu+; Hydrogen cyanide; Cyanate; D-Cysteine; L-Cysteine; Cytidine; Diacetylchitobiose; Deoxyadenosine; DAMP; Decanoate (n-C10:0); DCMP; Deoxycytidine; Dodecanoate (n-C12:0); DGMP; Deoxyguanosine; Dihydroxyacetone; DIMP C10H12N4O7P; Deoxyinosine; Dimethyl sulfide; Dimethyl sulfoxide; Dopamine; Deoxyribose; DTMP.

Boundary reactions, extracellular space, both ways: DUMP; Deoxyuridine; 1-deoxy-D-xylulose; D-Xylonate; Enterochelin; Ethanolamine; Ethanesulfonate; Ethanesulfonate; Ethanol; D-Fructose 6-phosphate; Flavin adenine dinucleotide oxidized; Formaldehyde; Iron(III) chelated carboxymycobactin T (R=8 carbon, final carbon is carboxyl group); Fe2+; Iron (Fe3+); Fe(III)dicitrate; 2-3-dihydroxybenzoylserine trimer-Fe-III; Ferric 2,3-dihydroxybenzoylserine; Fe(III)hydroxamate; Fe(III)hydoxamate, unloaded; Ferrypyoverdine P putida KT2440 specific; Fe-enterobactin; Generic ferrioxamine-Fe-III; Ferroxamine minus Fe(3); FMN C17H19N4O9P; Folate; Formate; N-Formimidoyl-L-glutamate; Formamide; D-Fructose; Fructoselysine; D-Fructuronate; L-Fucose; Fumarate; D-Glucose 1-phosphate; Sn-Glycero-3-phosphocholine; Sn-Glycero-3-phosphoethanolamine; Glycerophosphoglycerol; Sn-Glycero-3-phospho-1-inositol; Glycerophosphoserine; D-Glucose 6-phosphate; Alpha-D-Galactose 1-phosphate; Beta D-Galactose; D-Galactose; D Galactosamine C6H13NO5; D-Galactarate; D-Galactonate; L-Galactonate; D Galactarate; Galactitol; D-Galacturonate; D-Glucosamine 6-phosphate; D-Glucosamine; GDP; D-Glucose; Alpha D-glucose; D Gluconate; D-Gluconate; D-Glucarate; D-Glucuronate 1-phosphate; D-Glucuronate; L-Glutamine; L-Glutamate; Beta-1,3/1,4-glucan (Barley, n=4, Glc beta1->3,4 Glc); Beta-1,3/1,4-glucan (Barley, n=6, Glc beta1->3,4 Glc); Gly asn L; Gly asp L; Gly-Cys; Glycine; Gly-Gln; Gly glu L; Gly-Leu; Gly-Met; Gly-Phe; Gly pro L C7H12N2O3; Gly-Tyr; D-Glyceraldehyde; Glycine betaine; Glycerol 2-phosphate; Glycerol 3-phosphate; (R)-Glycerate; Glycerol; Glycolate; L glycinylglutamine; L glycinylglutamate; Glycylglycine; Glycine-glycine-glutamine tripeptide; L Glycinylmethionine; Glycylphenylalanine; L glycinylserine; GMP; Guanosine; Oxidized glutathione; Reduced glutathione; GTP; Guanine; Hydrogen; Hydrogen peroxide; H2O; Hydrogen sulfide; H+; Bicarbonate; Hexadecanoate (n-C16:0); Hexadecenoate (n-C16:1); Hexanesulfonate; L-Histidine; L histidinylglycine; L histidinylhistidine; L-Homoserine; Heptanoate; Hydroquinone; Hexanoate (n-C6:0); Hypoxanthine; Isobutanol; Isocitrate; L-Idonate; L-Isoleucine; IMP; Indole 3 acetate; Indole; Myo-Inositol; Inosine; Isethionic acid; Iron bound extracellular staphyloferrin A; Iron bound extracellular staphyloferrin B; Isethionate; Potassium; D-Lactate; L-Lactate; Lactose; L-Leucine; Leucylleucine; Lipoate; Laminaribiose; Linoleic acid (all cis C18:2) n-6; L-Lysine; Lysine-glutamine-glycine tripeptide; L-Lyxose; 4-methylphenol; M-Xylene; Alpha Methyl D glucoside; D-Malate; L-Malate; Maltose; Maltoheptaose; Maltohexaose; Maltopentaose; Maltotriose; Maltotetraose; D-Mannose 6-phosphate.

Boundary reactions, extracellular space, both ways: D-Mannose; Mannobiose (beta-1,4); 2(alpha-D-Mannosyl)-D-glycerate; Mannotriose (beta-1,4); Beta Methylglucoside; Melibiose; Methanol; Met L ala L C8H16N2O3S; D-Methionine; L-Methionine; 1-O-methyl-Beta-D-glucuronate; L methionine R oxide; L Methionine S oxide; L-methionine-R-sulfoxide; L-Methionine Sulfoxide; Magnesium; Myo-Inositol hexakisphosphate; S-Methyl-L-methionine; Manganese; D-Mannitol; Molybdate; Methanesulfonate; (2R,4S)-2-methyl-2,3,3,4-tetrahydroxytetrahydrofuran; Nitrous oxide; Nicotinate; Ammonium; NMN; Nitrite; Nitrate; Nitric oxide; Nonanoate; O2; Superoxide anion; Oxaloacetate; Octadecanoate (n-C18:0); Octadecenoate (n-C18:1); Octanoate (n-C8:0); D-Ornithine; L Ornithine; Ornithine; Orotate; P-methyltoluene; Phenylacetic acid; Phenylacetaldehyde; Phenylethyl alcohol; Phenethylamine; Penicillin G C16H18N2O4S; Pentanesulfonate; Phosphoenolpyruvate; L-Phenylalanine; 10 Phenyldecanoic acid; 7 Phenylheptanoic acid; 6 Phenylhexanoic acid; Protoheme; 9 Phenylnonanoic acid; 8 Phenyloctanoic acid; 5 phenylvaleric acid; Phosphate; Pimelate; (R)-Pantothenate; Propionate (n-C3:0); Propanal; Phosphonate; Diphosphate; Phenylpropanoate; Phosphonate; L-Proline; L-Prolinylglycine; Proline-histidine-glutamine tripeptide; O-Phospho-L-serine; Pseudouridine; Pentanoate; Putrescine; Petroselaidic acid; Pyridoxamine; Pyridoxal; Pyridoxine; Pyoverdine P putida specific; Pyruvate; Quinate; Alpha-D-Ribose 5-phosphate; Raffinose; Ribitol; D-Ribose; Riboflavin C17H20N4O6; L-Rhamnose; N Ribosylnicotinamide; Sulfur; Salmochelin-S2-Fe-III; Salmochelin-S4; Salmochelin-S4-Fe-III; Salmochelin-SX; Salicin; D-Sorbitol; Selenate; D-Serine; L-Serine; Serine-glutamine-glycine tripeptide; Siroheme; Shikimate; Selenite; Sulfite; Sulfate; Spermidine; Staphyloferrin A; Staphyloferrin B; Succinate; Sucrose; Sulfoacetate; Sulfoacetate; D-Tagatose; D-tartrate; L-tartrate; Taurine; Thiocyanate; Tetrathionate; Tagatose; Thiamin; L-Threonine; L-Threonine O-3-phosphate; Thymine; Thymidine; Trimethylamine; Trimethylamine N-oxide; 2 4 6 Trinitrotoluene; Toluene; Trehalose; L-Tryptophan; Thiosulfate; Tetradecanoate (n-C14:0); Tetradecenoate (n-C14:1); Trithionate; Tyramine; L-Tyrosine; Phosphotyrosine; UDP-N-acetyl-D-glucosamine; Undecaprenyl diphosphate; Undecaprenyl phosphate; UDP-N-acetyl-D-galactosamine; UDPglucose; UDPgalactose; UDP-D-glucuronate; UMP; Uracil; Urate; Urea; Uridine; D Valine; L-Valine; Vanillin.

Boundary reactions, extracellular space, both ways: Xanthine; Xanthosine 5'-phosphate; Xanthosine; Xylotriose; D-Xylose; Xylan (4 backbone units, 1 glcur side chain); Xylobiose; L-Xylulose; Zinc.